# De Novo Triacylglycerol Biosynthesis TG(20:0/14:0/i-17:0) (SMP0033663, PW034565)

Organism: Homo sapiens
Category: Metabolic

## Description
A triglyceride (TG, triacylglycerol, TAG, or triacylglyceride) is an ester derived from glycerol and three fatty acids. Triglycerides are the main constituents of body fat in humans and other animals, as well as vegetable fat. They are also present in the blood to enable the bidirectional transference of adipose fat and blood glucose from the liver, and are a major component of human skin oils. (Wikipedia) De novo biosynthesis of triglycerides is also known as the phosphatidic acid pathway, and it is mainly associated with the liver and adipose tissue. All membrane-localized enzymes are coloured dark green in the image. First, dihydroxyacetone phosphate (or glycerone phosphate) from glycolysis is used by the cytosolic enzyme glycerol-3-phosphate dehydrogenase [NAD(+)] to synthesize sn-glycerol 3-phosphate. Second, the mitochondrial outer membrane enzyme glycerol-3-phosphate acyltransferase esterifies an acyl-group to the sn-1 position of sn-glycerol 3-phosphate to form 1-acyl-sn-glycerol 3-phosphate (lysophosphatidic acid or LPA). The next three steps are localized to the endoplasmic reticulum membrane. The enzyme 1-acyl-sn-glycerol-3-phosphate acyltransferase converts LPA into phosphatidic acid (1,2-diacyl-sn-glycerol 3-phosphate) by esterifying an acyl-group to the sn-2 position of the glycerol backbone. Next, magnesium-dependent phosphatidate phosphatase catalyzes the conversion of phosphatidic acid into diacylglycerol. Last, the enzyme diacylglycerol O-acyltransferase synthesizes triacylglycerol from diacylglycerol and a fatty acyl-CoA.

## Steps
1. NADH + Dihydroxyacetone phosphate + Hydrogen Ion => NAD + Glycerol 3-phosphate; catalyst: Glycerol-3-phosphate dehydrogenase [NAD(+)], cytoplasmic (GPD1)
2. Eicosanoyl-CoA + Glycerol 3-phosphate => Coenzyme A + LPA(20:0/0:0); catalyst: Glycerol-3-phosphate acyltransferase 1, mitochondrial (GPAM)
3. LPA(20:0/0:0) + Tetradecanoyl-CoA => Coenzyme A + PA(20:0/14:0); catalyst: 1-acyl-sn-glycerol-3-phosphate acyltransferase alpha (AGPAT1)
4. Water + PA(20:0/14:0) => DG(20:0/14:0/0:0) + Phosphate; catalyst: Phosphatidate phosphatase LPIN1 (LPIN1)
5. Isoheptadecanoyl-CoA + DG(20:0/14:0/0:0) => Coenzyme A + TG(20:0/14:0/i-17:0); catalyst: Diacylglycerol O-acyltransferase 1 (DGAT1)

## Linked pathways
Glycolysis via Dihydroxyacetone phosphate

## Proteins
Glycerol-3-phosphate acyltransferase 1, mitochondrial (GPAM, Q9HCL2); Glycerol-3-phosphate dehydrogenase [NAD(+)], cytoplasmic (GPD1, P21695); 1-acyl-sn-glycerol-3-phosphate acyltransferase alpha (AGPAT1, Q99943); Diacylglycerol O-acyltransferase 1 (DGAT1, O75907); Phosphatidate phosphatase LPIN1 (LPIN1, Q14693)

## Metabolites
Coenzyme A; DG(20:0/14:0/0:0); Dihydroxyacetone phosphate; Eicosanoyl-CoA; Glycerol 3-phosphate; Hydrogen Ion; Isoheptadecanoyl-CoA; LPA(20:0/0:0); NAD; NADH; PA(20:0/14:0); Phosphate; TG(20:0/14:0/i-17:0); Tetradecanoyl-CoA; Water

## References
PMID 18238778, PMID 21873652, PMID 16214399, PMID 8944226, PMID 24549054, PMID 7772607, PMID 14702039, PMID 17974005